One subsystem of blankName (saracardoso/Metabolic_Models), a genome-scale metabolic model of Homo sapiens: 55 reactions and 11 genes.

- AMP + lauroyl-CoA + PPi → ATP + CoA + lauric acid in the endoplasmic reticulum. MAR02942 (EC 6.2.1.3), encoded by ACSL4 or ACSBG1 or ACSL3 or ACSBG2 or SLC27A2 or ACSL1 or ACSL6 or ACSL5 or MEIKIN. Closed in the default model.
- AMP + PPi + tridecanoyl-CoA → ATP + CoA + tridecylic acid in the endoplasmic reticulum. MAR02943 (EC 6.2.1.3), encoded by ACSL4 or ACSBG1 or ACSL3 or ACSBG2 or SLC27A2 or ACSL1 or ACSL6 or ACSL5 or MEIKIN. Closed in the default model.
- AMP + myristoyl-CoA + PPi → ATP + CoA + myristic acid in the endoplasmic reticulum. MAR02944 (EC 6.2.1.3), encoded by ACSL4 or ACSBG1 or ACSL3 or ACSBG2 or SLC27A2 or ACSL1 or ACSL6 or ACSL5 or MEIKIN. Closed in the default model.
- 5-tetradecenoyl-CoA + AMP + PPi → ATP + CoA + physeteric acid in the endoplasmic reticulum. MAR02945 (EC 6.2.1.3), encoded by ACSL4 or ACSBG1 or ACSL3 or ACSBG2 or SLC27A2 or ACSL1 or ACSL6 or ACSL5 or MEIKIN. Closed in the default model.
- (9E)-tetradecenoic acid + ATP + CoA → (9E)-tetradecenoyl-CoA + AMP + PPi in the endoplasmic reticulum. MAR02946 (EC 6.2.1.3), encoded by ACSL4 or ACSBG1 or ACSL3 or ACSBG2 or SLC27A2 or ACSL1 or ACSL6 or ACSL5 or MEIKIN. Closed in the default model.
- (7Z)-tetradecenoic acid + ATP + CoA → (7Z)-tetradecenoyl-CoA + AMP + PPi in the endoplasmic reticulum. MAR02947 (EC 6.2.1.3), encoded by ACSL4 or ACSBG1 or ACSL3 or ACSBG2 or SLC27A2 or ACSL1 or ACSL6 or ACSL5 or MEIKIN. Closed in the default model.
- AMP + pentadecanoyl-CoA + PPi → ATP + CoA + pentadecylic acid in the endoplasmic reticulum. MAR02948 (EC 6.2.1.3), encoded by ACSL4 or ACSBG1 or ACSL3 or ACSBG2 or SLC27A2 or ACSL1 or ACSL6 or ACSL5 or MEIKIN. Closed in the default model.
- AMP + palmitoyl-CoA + PPi → ATP + CoA + palmitate in the endoplasmic reticulum. MAR02949 (EC 6.2.1.3), encoded by ACSL4 or ACSBG1 or ACSL3 or ACSBG2 or SLC27A2 or ACSL1 or ACSL6 or ACSL5 or MEIKIN. PMID 8584017, 10548543, 17379924, 17681178, 10548543. Closed in the default model.
- 7-hexadecenoyl-CoA + AMP + PPi → 7-palmitoleic acid + ATP + CoA in the endoplasmic reticulum. MAR02951 (EC 6.2.1.3), encoded by ACSL4 or ACSBG1 or ACSL3 or ACSBG2 or SLC27A2 or ACSL1 or ACSL6 or ACSL5 or MEIKIN. Closed in the default model.
- AMP + palmitoleoyl-CoA + PPi → ATP + CoA + palmitolate in the endoplasmic reticulum. MAR02952 (EC 6.2.1.3), encoded by ACSL4 or ACSBG1 or ACSL3 or ACSBG2 or SLC27A2 or ACSL1 or ACSL6 or ACSL5 or MEIKIN. PMID 8584017, 9784915, 10479480. Closed in the default model.
- AMP + heptadecanoyl-CoA + PPi → ATP + CoA + margaric acid in the endoplasmic reticulum. MAR02954 (EC 6.2.1.3), encoded by ACSL4 or ACSBG1 or ACSL3 or ACSBG2 or SLC27A2 or ACSL1 or ACSL6 or ACSL5 or MEIKIN. Closed in the default model.
- (10Z)-heptadecenoic acid + ATP + CoA → (10Z)-heptadecenoyl-CoA + AMP + PPi in the endoplasmic reticulum. MAR02955 (EC 6.2.1.3), encoded by ACSL4 or ACSBG1 or ACSL3 or ACSBG2 or SLC27A2 or ACSL1 or ACSL6 or ACSL5 or MEIKIN. Closed in the default model.
- 9-heptadecenoyl-CoA + AMP + PPi → 9-heptadecylenic acid + ATP + CoA in the endoplasmic reticulum. MAR02956 (EC 6.2.1.3), encoded by ACSL4 or ACSBG1 or ACSL3 or ACSBG2 or SLC27A2 or ACSL1 or ACSL6 or ACSL5 or MEIKIN. Closed in the default model.
- AMP + PPi + stearoyl-CoA → ATP + CoA + stearate in the endoplasmic reticulum. MAR02957 (EC 6.2.1.3), encoded by ACSL4 or ACSBG1 or ACOT2 or ACSL3 or ACSBG2 or SLC27A2 or ACSL1 or ACSL6 or ACOT4 or ACSL5 or MEIKIN. PMID 8584017. Closed in the default model.
- ATP + CoA + oleate → AMP + oleoyl-CoA + PPi in the endoplasmic reticulum. MAR02959 (EC 6.2.1.3), encoded by ACSL4 or ACSBG1 or ACSL3 or ACSBG2 or SLC27A2 or ACSL1 or ACSL6 or ACSL5 or MEIKIN. PMID 8584017.
- (9E)-octadecenoyl-CoA + AMP + PPi → ATP + CoA + elaidate in the endoplasmic reticulum. MAR02961 (EC 6.2.1.3), encoded by ACSL4 or ACSBG1 or ACSL3 or ACSBG2 or SLC27A2 or ACSL1 or ACSL6 or ACSL5 or MEIKIN. Closed in the default model.
- (13Z)-octadecenoic acid + ATP + CoA → (13Z)-octadecenoyl-CoA + AMP + PPi in the endoplasmic reticulum. MAR02962 (EC 6.2.1.3), encoded by ACSL4 or ACSBG1 or ACSL3 or ACSBG2 or SLC27A2 or ACSL1 or ACSL6 or ACSL5 or MEIKIN. Closed in the default model.
- AMP + cis-vaccenoyl-CoA + PPi → ATP + cis-vaccenic acid + CoA in the endoplasmic reticulum. MAR02963 (EC 6.2.1.3), encoded by ACSL4 or ACSBG1 or ACSL3 or ACSBG2 or SLC27A2 or ACSL1 or ACSL6 or ACSL5 or MEIKIN. Closed in the default model.
- (6Z,9Z)-octadecadienoic acid + ATP + CoA → (6Z,9Z)-octadecadienoyl-CoA + AMP + PPi in the endoplasmic reticulum. MAR02964 (EC 6.2.1.3), encoded by ACSL4 or ACSBG1 or ACSL3 or ACSBG2 or SLC27A2 or ACSL1 or ACSL6 or ACSL5 or MEIKIN. Closed in the default model.
- AMP + nonadecanoyl-CoA + PPi → ATP + CoA + nonadecylic acid in the endoplasmic reticulum. MAR02965 (EC 6.2.1.3), encoded by ACSL4 or ACSBG1 or ACSL3 or ACSBG2 or SLC27A2 or ACSL1 or ACSL6 or ACSL5 or MEIKIN. Closed in the default model.
- AMP + eicosanoyl-CoA + PPi → ATP + CoA + eicosanoate in the endoplasmic reticulum. MAR02966 (EC 6.2.1.3), encoded by ACSL4 or ACSBG1 or ACSL3 or ACSBG2 or SLC27A2 or ACSL1 or ACSL6 or ACSL5 or MEIKIN. Closed in the default model.
- (11Z)-eicosenoyl-CoA + AMP + PPi → ATP + cis-gondoic acid + CoA in the endoplasmic reticulum. MAR02967 (EC 6.2.1.3), encoded by ACSL4 or ACSBG1 or ACSL3 or ACSBG2 or SLC27A2 or ACSL1 or ACSL6 or ACSL5 or MEIKIN. Closed in the default model.
- (13Z)-eicosenoic acid + ATP + CoA → (13Z)-eicosenoyl-CoA + AMP + PPi in the endoplasmic reticulum. MAR02968 (EC 6.2.1.3), encoded by ACSL4 or ACSBG1 or ACSL3 or ACSBG2 or SLC27A2 or ACSL1 or ACSL6 or ACSL5 or MEIKIN. Closed in the default model.
- 9-eicosenoic acid + ATP + CoA → 9-eicosenoyl-CoA + AMP + PPi in the endoplasmic reticulum. MAR02969 (EC 6.2.1.3), encoded by ACSL4 or ACSBG1 or ACSL3 or ACSBG2 or SLC27A2 or ACSL1 or ACSL6 or ACSL5 or MEIKIN. Closed in the default model.
- (8Z,11Z)-eicosadienoyl-CoA + AMP + PPi → 8,11-eicosadienoic acid + ATP + CoA in the endoplasmic reticulum. MAR02970 (EC 6.2.1.3), encoded by ACSL4 or ACSBG1 or ACSL3 or ACSBG2 or SLC27A2 or ACSL1 or ACSL6 or ACSL5 or MEIKIN. Closed in the default model.
- (5Z,8Z,11Z)-eicosatrienoyl-CoA + AMP + PPi → ATP + CoA + mead acid in the endoplasmic reticulum. MAR02971 (EC 6.2.1.3), encoded by ACSL4 or ACSBG1 or ACSL3 or ACSBG2 or SLC27A2 or ACSL1 or ACSL6 or ACSL5 or MEIKIN. Closed in the default model.
- AMP + heneicosanoyl-CoA + PPi → ATP + CoA + henicosanoic acid in the endoplasmic reticulum. MAR02972 (EC 6.2.1.3), encoded by ACSL4 or ACSBG1 or ACSL3 or ACSBG2 or SLC27A2 or ACSL1 or ACSL6 or ACSL5 or MEIKIN. Closed in the default model.
- AMP + docosanoyl-CoA + PPi → ATP + behenic acid + CoA in the endoplasmic reticulum. MAR02973 (EC 6.2.1.3), encoded by ACSL4 or ACSBG1 or ACSL3 or ACSBG2 or SLC27A2 or ACSL1 or ACSL6 or ACSL5 or MEIKIN. Closed in the default model.
- (13Z)-docosenoyl-CoA + AMP + PPi → ATP + cis-erucic acid + CoA in the endoplasmic reticulum. MAR02974 (EC 6.2.1.3), encoded by ACSL4 or ACSBG1 or ACSL3 or ACSBG2 or SLC27A2 or ACSL1 or ACSL6 or ACSL5 or MEIKIN. Closed in the default model.
- (11Z)-docosenoyl-CoA + AMP + PPi → ATP + cis-cetoleic acid + CoA in the endoplasmic reticulum. MAR02975 (EC 6.2.1.3), encoded by ACSL4 or ACSBG1 or ACSL3 or ACSBG2 or SLC27A2 or ACSL1 or ACSL6 or ACSL5 or MEIKIN. Closed in the default model.
- AMP + PPi + tricosanoyl-CoA → ATP + CoA + tricosanoic acid in the endoplasmic reticulum. MAR02976 (EC 6.2.1.3), encoded by ACSL4 or ACSBG1 or ACSL3 or ACSBG2 or SLC27A2 or ACSL1 or ACSL6 or ACSL5 or MEIKIN. Closed in the default model.
- AMP + PPi + tetracosanoyl-CoA → ATP + CoA + lignocerate in the endoplasmic reticulum. MAR02977 (EC 6.2.1.3), encoded by ACSL4 or ACSBG1 or ACSL3 or ACSBG2 or SLC27A2 or ACSL1 or ACSL6 or ACSL5 or MEIKIN. Closed in the default model.
- (15Z)-tetracosenoyl-CoA + AMP + PPi → ATP + CoA + nervonic acid in the endoplasmic reticulum. MAR02978 (EC 6.2.1.3), encoded by ACSL4 or ACSBG1 or ACSL3 or ACSBG2 or SLC27A2 or ACSL1 or ACSL6 or ACSL5 or MEIKIN. Closed in the default model.
- AMP + hexacosanoyl-CoA + PPi → ATP + cerotic acid + CoA in the endoplasmic reticulum. MAR02979 (EC 6.2.1.3), encoded by ACSL4 or ACSBG1 or ACSL3 or ACSBG2 or SLC27A2 or ACSL1 or ACSL6 or ACSL5 or MEIKIN. Closed in the default model.
- AMP + hexacosenoyl-CoA + PPi → ATP + CoA + ximenic acid in the endoplasmic reticulum. MAR02980 (EC 6.2.1.3), encoded by ACSL4 or ACSBG1 or ACSL3 or ACSBG2 or SLC27A2 or ACSL1 or ACSL6 or ACSL5 or MEIKIN. Closed in the default model.
- AMP + linolenoyl-CoA + PPi ⇌ ATP + CoA + linolenate in the endoplasmic reticulum. MAR02981 (EC 6.2.1.3), encoded by ACSL4 or ACSBG1 or ACSL3 or ACSBG2 or SLC27A2 or ACSL1 or ACSL6 or ACSL5 or MEIKIN.
- (6Z,9Z,12Z,15Z)-octadecatetraenoyl-CoA + AMP + PPi ⇌ ATP + CoA + stearidonic acid in the endoplasmic reticulum. MAR02982 (EC 6.2.1.3), encoded by ACSL4 or ACSBG1 or ACSL3 or ACSBG2 or SLC27A2 or ACSL1 or ACSL6 or ACSL5 or MEIKIN.
- (8Z,11Z,14Z,17Z)-eicosatetraenoyl-CoA + AMP + PPi → ATP + CoA + omega-3-arachidonic acid in the endoplasmic reticulum. MAR02983 (EC 6.2.1.3), encoded by ACSL4 or ACSBG1 or ACSL3 or ACSBG2 or SLC27A2 or ACSL1 or ACSL6 or ACSL5 or MEIKIN. Closed in the default model.
- (5Z,8Z,11Z,14Z,17Z)-eicosapentaenoyl-CoA + AMP + PPi → ATP + CoA + EPA in the endoplasmic reticulum. MAR02984 (EC 6.2.1.3), encoded by ACSL4 or ACSBG1 or ACSL3 or ACSBG2 or SLC27A2 or ACSL1 or ACSL6 or ACSL5 or MEIKIN. PMID 10479480, 9784915, 10479480, 9784915. Closed in the default model.
- (7Z,10Z,13Z,16Z,19Z)-docosapentaenoyl-CoA + AMP + PPi → ATP + CoA + DPA in the endoplasmic reticulum. MAR02985 (EC 6.2.1.3), encoded by ACSL4 or ACSBG1 or ACSL3 or ACSBG2 or SLC27A2 or ACSL1 or ACSL6 or ACSL5 or MEIKIN. Closed in the default model.
- (9Z,12Z,15Z,18Z,21Z)-TPA + ATP + CoA → (9Z,12Z,15Z,18Z,21Z)-tetracosapentaenoyl-CoA + AMP + PPi in the endoplasmic reticulum. MAR02986 (EC 6.2.1.3), encoded by ACSL4 or ACSBG1 or ACSL3 or ACSBG2 or SLC27A2 or ACSL1 or ACSL6 or ACSL5 or MEIKIN. Closed in the default model.
- (6Z,9Z,12Z,15Z,18Z,21Z)-THA + ATP + CoA → (6Z,9Z,12Z,15Z,18Z,21Z)-tetracosahexaenoyl-CoA + AMP + PPi in the endoplasmic reticulum. MAR02987 (EC 6.2.1.3), encoded by ACSL4 or ACSBG1 or ACSL3 or ACSBG2 or SLC27A2 or ACSL1 or ACSL6 or ACSL5 or MEIKIN. PMID 9784915, 9784915. Closed in the default model.
- (4Z,7Z,10Z,13Z,16Z,19Z)-docosahexaenoyl-CoA + AMP + PPi → ATP + CoA + DHA in the endoplasmic reticulum. MAR02988 (EC 6.2.1.3), encoded by ACSL4 or ACSBG1 or ACSL3 or ACSBG2 or SLC27A2 or ACSL1 or ACSL6 or ACSL5 or MEIKIN. Closed in the default model.
- (11Z,14Z,17Z)-eicosatrienoic acid + ATP + CoA → (11Z,14Z,17Z)-eicosatrienoyl-CoA + AMP + PPi in the endoplasmic reticulum. MAR02989 (EC 6.2.1.3), encoded by ACSL4 or ACSBG1 or ACSL3 or ACSBG2 or SLC27A2 or ACSL1 or ACSL6 or ACSL5 or MEIKIN. Closed in the default model.
- 13,16,19-docosatrienoic acid + ATP + CoA → 13,16,19-docosatrienoyl-CoA + AMP + PPi in the endoplasmic reticulum. MAR02990 (EC 6.2.1.3), encoded by ACSL4 or ACSBG1 or ACSL3 or ACSBG2 or SLC27A2 or ACSL1 or ACSL6 or ACSL5 or MEIKIN. Closed in the default model.
- AMP + linoleoyl-CoA + PPi ⇌ ATP + CoA + linoleate in the endoplasmic reticulum. MAR02991 (EC 6.2.1.3), encoded by ACSL4 or ACSBG1 or ACSL3 or ACSBG2 or SLC27A2 or ACSL1 or ACSL6 or ACSL5 or MEIKIN. PMID 8584017.
- AMP + gamma-linolenoyl-CoA + PPi ⇌ ATP + CoA + gamma-linolenate in the endoplasmic reticulum. MAR02992 (EC 6.2.1.3), encoded by ACSL4 or ACSBG1 or ACSL3 or ACSBG2 or SLC27A2 or ACSL1 or ACSL6 or ACSL5 or MEIKIN. PMID 8584017.
- AMP + dihomo-gamma-linolenoyl-CoA + PPi ⇌ ATP + CoA + dihomo-gamma-linolenate in the endoplasmic reticulum. MAR02994 (EC 6.2.1.3), encoded by ACSL4 or ACSBG1 or ACSL3 or ACSBG2 or SLC27A2 or ACSL1 or ACSL6 or ACSL5 or MEIKIN.
- AMP + arachidonyl-CoA + PPi → arachidonate + ATP + CoA in the endoplasmic reticulum. MAR02996 (EC 6.2.1.3), encoded by ACSL4 or ACSBG1 or ACSL3 or ACSBG2 or SLC27A2 or ACSL1 or ACSL6 or ACSL5 or MEIKIN. PMID 8584017, 12525535, 11889465. Closed in the default model.
- (7Z,10Z,13Z,16Z)-docosatetraenoyl-CoA + AMP + PPi → adrenic acid + ATP + CoA in the endoplasmic reticulum. MAR02998 (EC 6.2.1.3), encoded by ACSL4 or ACSBG1 or ACSL3 or ACSBG2 or SLC27A2 or ACSL1 or ACSL6 or ACSL5 or MEIKIN. Closed in the default model.
- (9Z,12Z,15Z,18Z)-TTA + ATP + CoA → (9Z,12Z,15Z,18Z)-tetracosatetraenoyl-CoA + AMP + PPi in the endoplasmic reticulum. MAR02999 (EC 6.2.1.3), encoded by ACSL4 or ACSBG1 or ACSL3 or ACSBG2 or SLC27A2 or ACSL1 or ACSL6 or ACSL5 or MEIKIN. Closed in the default model.
- (6Z,9Z,12Z,15Z,18Z)-TPA + ATP + CoA → (6Z,9Z,12Z,15Z,18Z)-tetracosapentaenoyl-CoA + AMP + PPi in the endoplasmic reticulum. MAR03000 (EC 6.2.1.3), encoded by ACSL4 or ACSBG1 or ACSL3 or ACSBG2 or SLC27A2 or ACSL1 or ACSL6 or ACSL5 or MEIKIN. PMID 10479480, 9784915, 10479480, 9784915. Closed in the default model.
- (4Z,7Z,10Z,13Z,16Z)-DPA + ATP + CoA → (4Z,7Z,10Z,13Z,16Z)-docosapentaenoyl-CoA + AMP + PPi in the endoplasmic reticulum. MAR03001 (EC 6.2.1.3), encoded by ACSL4 or ACSBG1 or ACSL3 or ACSBG2 or SLC27A2 or ACSL1 or ACSL6 or ACSL5 or MEIKIN. Closed in the default model.
- (11Z,14Z)-eicosadienoic acid + ATP + CoA → (11Z,14Z)-eicosadienoyl-CoA + AMP + PPi in the endoplasmic reticulum. MAR03002 (EC 6.2.1.3), encoded by ACSL4 or ACSBG1 or ACSL3 or ACSBG2 or SLC27A2 or ACSL1 or ACSL6 or ACSL5 or MEIKIN. Closed in the default model.
- (13Z,16Z)-docosadienoic acid + ATP + CoA → (13Z,16Z)-docosadienoyl-CoA + AMP + PPi in the endoplasmic reticulum. MAR03003 (EC 6.2.1.3), encoded by ACSL4 or ACSBG1 or ACSL3 or ACSBG2 or SLC27A2 or ACSL1 or ACSL6 or ACSL5 or MEIKIN. Closed in the default model.

Genes: ACSL4, ACSBG1, ACSL3, ACSBG2, SLC27A2, ACSL1, ACSL6, ACSL5, MEIKIN, ACOT2, ACOT4

Subsystem: Fatty acid activation (endoplasmic reticular)